One subsystem of AGORA2 Pseudomonas putida S16, a genome-scale metabolic model of Pseudomonas putida S16, version 2.01: 355 reactions (part 1 of 2).
Reactions are grouped by the subsystem they have in other AGORA2 strains.

1. 1,5-Diaminopentane diffusion extracellular to periplasm
   1,5-Diaminopentane [extracellular] <-> 1,5-Diaminopentane [periplasm]

2. 1,5-Diaminopentane (cadaverine) export, periplasmatic
   1,5-Diaminopentane [cytoplasm] -> 1,5-Diaminopentane [periplasm]

3. 2-Hydroxyphenylacetate diffusion extracellular to periplasm
   2-Hydroxyphenylacetate [extracellular] <-> 2-Hydroxyphenylacetate [periplasm]

4. 2-Hydroxyphenylacetate transport in via proton symport reversible, periplasmatic
   2-Hydroxyphenylacetate [periplasm] + proton [periplasm] <-> 2-Hydroxyphenylacetate [cytoplasm] + proton [cytoplasm]

5. 4-Aminobutanoate diffusion extracellular to periplasm
   4-Aminobutanoate [extracellular] <-> 4-Aminobutanoate [periplasm]

6. Transport of 4-Aminobutyrate  via Proton Symport, Reversible, periplasmatic
   4-Aminobutanoate [periplasm] + proton [periplasm] <-> 4-Aminobutanoate [cytoplasm] + proton [cytoplasm]

7. 4-Amino-5-hydroxymethyl-2-methylpyrimidine diffusion extracellular to periplasm
   4-Amino-5-hydroxymethyl-2-methylpyrimidine [extracellular] <-> 4-Amino-5-hydroxymethyl-2-methylpyrimidine [periplasm]

8. Hydroxymethylpyrimidine transport via proton symporter, periplasmatic
   4-Amino-5-hydroxymethyl-2-methylpyrimidine [periplasm] + proton [periplasm] -> 4-Amino-5-hydroxymethyl-2-methylpyrimidine [cytoplasm] + proton [cytoplasm]

9. 4-hydroxyphenylacetate diffusion extracellular to periplasm
   4-hydroxyphenylacetate [extracellular] <-> 4-hydroxyphenylacetate [periplasm]

10. hydroxyphenylacetate transport in via proton symporter, periplasmatic
   4-hydroxyphenylacetate [periplasm] + proton [periplasm] <-> 4-hydroxyphenylacetate [cytoplasm] + proton [cytoplasm]

11. 5-Fluorouracil diffusion extracellular to periplasm
   5-Fluorouracil [extracellular] <-> 5-Fluorouracil [periplasm]

12. 5-Fluorouracil transport via Faciliated Diffusion, periplasmatic
   5-Fluorouracil [periplasm] <-> 5-Fluorouracil [cytoplasm]

13. 7-Aminoclonazepam diffusion extracellular to periplasm
   7-Aminoclonazepam [extracellular] <-> 7-Aminoclonazepam [periplasm]

14. 7-Aminoclonazepam transport, reversible, hypothetical reaction, periplasmatic
   7-Aminoclonazepam [periplasm] <-> 7-Aminoclonazepam [cytoplasm]

15. acetoacetate diffusion extracellular to periplasm
   Acetoacetate [extracellular] <-> Acetoacetate [periplasm]

16. Acetoacetate Transport via Proton Symport, periplasmatic
   Acetoacetate [periplasm] + proton [periplasm] <-> Acetoacetate [cytoplasm] + proton [cytoplasm]

17. N-acetyl-D-glucosamine diffusion extracellular to periplasm
   N-acetyl-D-glucosamine [extracellular] <-> N-acetyl-D-glucosamine [periplasm]

18. N-Acetyl-D-glucosamine transport via PEP:Pyr PTS, periplasmatic
   N-acetyl-D-glucosamine [periplasm] + Phosphoenolpyruvate [cytoplasm] -> N-acetyl-D-glucosamine 6-phosphate(2-) [cytoplasm] + Pyruvate [cytoplasm]

19. Transport of Pyruvate Reversible via Proton Symport, periplasmatic
   proton [periplasm] + Pyruvate [periplasm] <-> proton [cytoplasm] + Pyruvate [cytoplasm]

20. acetate diffusion extracellular to periplasm
   Acetate [extracellular] <-> Acetate [periplasm]

21. acetate transporter, periplasmatic
   Acetate [periplasm] <-> Acetate [cytoplasm]

22. Adenine diffusion extracellular to periplasm
   Adenine [extracellular] <-> Adenine [periplasm]

23. Adenosylcobalamin diffusion extracellular to periplasm
   Adenosylcobalamin [extracellular] <-> Adenosylcobalamin [periplasm]

24. Adenosylcobalamin transport via ABC system, periplasmatic
   Adenosylcobalamin [periplasm] + ATP [cytoplasm] + Water [cytoplasm] -> Adenosylcobalamin [cytoplasm] + ADP [cytoplasm] + proton [cytoplasm] + hydrogenphosphate [cytoplasm]

25. 2-Oxoglutarate diffusion extracellular to periplasm
   2-Oxoglutarate [extracellular] <-> 2-Oxoglutarate [periplasm]

26. 2-oxoglutarate reversible transport via symport, periplasmatic
   2-Oxoglutarate [periplasm] + proton [periplasm] <-> 2-Oxoglutarate [cytoplasm] + proton [cytoplasm]

27. L-alanyl-L-aspartate diffusion extracellular to periplasm
   L-alanyl-L-aspartate [extracellular] <-> L-alanyl-L-aspartate [periplasm]

28. L-alanyl-L-aspartate transport via ABC system, periplasmatic
   L-alanyl-L-aspartate [periplasm] + ATP [cytoplasm] + Water [cytoplasm] -> ADP [cytoplasm] + L-alanyl-L-aspartate [cytoplasm] + proton [cytoplasm] + hydrogenphosphate [cytoplasm]

29. L-alanyl-L-glutamine diffusion extracellular to periplasm
   L-alanyl-L-glutamine [extracellular] <-> L-alanyl-L-glutamine [periplasm]

30. L-alanyl-L-glutamine transport via ABC system, periplasmatic
   L-alanyl-L-glutamine [periplasm] + ATP [cytoplasm] + Water [cytoplasm] -> ADP [cytoplasm] + L-alanyl-L-glutamine [cytoplasm] + proton [cytoplasm] + hydrogenphosphate [cytoplasm]

31. L-alanyl-L-glutamate diffusion extracellular to periplasm
   L-alanyl-L-glutamate [extracellular] <-> L-alanyl-L-glutamate [periplasm]

32. L-alanyl-L-glutamate transport via ABC system, periplasmatic
   L-alanyl-L-glutamate [periplasm] + ATP [cytoplasm] + Water [cytoplasm] -> ADP [cytoplasm] + L-alanyl-L-glutamate [cytoplasm] + proton [cytoplasm] + hydrogenphosphate [cytoplasm]

33. L-alanylglycine diffusion extracellular to periplasm
   L-alanylglycine [extracellular] <-> L-alanylglycine [periplasm]

34. L-alanylglycine transport via ABC system, periplasmatic
   L-alanylglycine [periplasm] + ATP [cytoplasm] + Water [cytoplasm] -> ADP [cytoplasm] + L-alanylglycine [cytoplasm] + proton [cytoplasm] + hydrogenphosphate [cytoplasm]

35. L-alanyl-L-histidine diffusion extracellular to periplasm
   L-alanyl-L-histidine [extracellular] <-> L-alanyl-L-histidine [periplasm]

36. L-alanyl-L-histidine transport via ABC system, periplasmatic
   L-alanyl-L-histidine [periplasm] + ATP [cytoplasm] + Water [cytoplasm] -> ADP [cytoplasm] + L-alanyl-L-histidine [cytoplasm] + proton [cytoplasm] + hydrogenphosphate [cytoplasm]

37. L-alanyl-L-leucine diffusion extracellular to periplasm
   L-alanyl-L-leucine [extracellular] <-> L-alanyl-L-leucine [periplasm]

38. L-alanyl-L-leucine transport via ABC system, periplasmatic
   L-alanyl-L-leucine [periplasm] + ATP [cytoplasm] + Water [cytoplasm] -> ADP [cytoplasm] + L-alanyl-L-leucine [cytoplasm] + proton [cytoplasm] + hydrogenphosphate [cytoplasm]

39. L-alanyl-L-threonine diffusion extracellular to periplasm
   L-alanyl-L-threonine [extracellular] <-> L-alanyl-L-threonine [periplasm]

40. L-alanyl-L-threonine transport via ABC system, periplasmatic
   L-alanyl-L-threonine [periplasm] + ATP [cytoplasm] + Water [cytoplasm] -> ADP [cytoplasm] + L-alanyl-L-threonine [cytoplasm] + proton [cytoplasm] + hydrogenphosphate [cytoplasm]

41. D-alanine diffusion extracellular to periplasm
   D-alanine [extracellular] <-> D-alanine [periplasm]

42. D-Alanine Transport via Proton Symport, periplasmatic
   D-alanine [periplasm] + proton [periplasm] <-> D-alanine [cytoplasm] + proton [cytoplasm]

43. L-alanine diffusion extracellular to periplasm
   L-alanine [extracellular] <-> L-alanine [periplasm]

44. Transport of Alanine via Pat4, periplasmatic
   L-alanine [periplasm] <-> L-alanine [cytoplasm]

45. L-alanine transport in via proton symport, periplasmatic
   L-alanine [periplasm] + proton [periplasm] -> L-alanine [cytoplasm] + proton [cytoplasm]

46. Allantoin diffusion extracellular to periplasm
   Allantoin [extracellular] <-> Allantoin [periplasm]

47. Allatoin transport in via proton symport, periplasmatic
   Allantoin [periplasm] + proton [periplasm] <-> Allantoin [cytoplasm] + proton [cytoplasm]

48. 7-Amino Nitrozepam diffusion extracellular to periplasm
   7-Amino Nitrozepam [extracellular] <-> 7-Amino Nitrozepam [periplasm]

49. 7-Amino Nitrozepam transport, reversible, hypothetical reaction, periplasmatic
   7-Amino Nitrozepam [periplasm] <-> 7-Amino Nitrozepam [cytoplasm]

50. Arbutin diffusion extracellular to periplasm
   Arbutin [extracellular] <-> Arbutin [periplasm]

51. arbutin transport via PEP:Pyr PTS, periplasmatic
   Arbutin [periplasm] + Phosphoenolpyruvate [cytoplasm] -> Arbutin 6-phosphate [cytoplasm] + Pyruvate [cytoplasm]

52. L-arginine diffusion extracellular to periplasm
   L-arginine [extracellular] <-> L-arginine [periplasm]

53. L-arginine transport via ABC system, periplasmatic, EC 3.6.3.21
   L-arginine [periplasm] + ATP [cytoplasm] + Water [cytoplasm] -> ADP [cytoplasm] + L-arginine [cytoplasm] + proton [cytoplasm] + hydrogenphosphate [cytoplasm]

54. Y+Lat2 Utilized Transport, periplasmatic
   L-arginine [periplasm] + Ornithine [cytoplasm] <-> L-arginine [cytoplasm] + Ornithine [periplasm]

55. orntithine reversible transport in via proton symport, periplasmatic
   proton [periplasm] + Ornithine [periplasm] <-> proton [cytoplasm] + Ornithine [cytoplasm]

56. Ornithine diffusion extracellular to periplasm
   Ornithine [extracellular] <-> Ornithine [periplasm]

57. L arginine transport in via proton symport, periplasmatic
   L-arginine [periplasm] + proton [periplasm] -> L-arginine [cytoplasm] + proton [cytoplasm]

58. L-asparagine diffusion extracellular to periplasm
   L-asparagine [extracellular] <-> L-asparagine [periplasm]

59. L-asparagine reversible transport via proton symport, periplasmatic
   L-asparagine [periplasm] + proton [periplasm] <-> L-asparagine [cytoplasm] + proton [cytoplasm]

60. arsenite diffusion extracellular to periplasm
   arsenite [extracellular] <-> arsenite [periplasm]

61. arsenite transport via diffusion, periplasmatic
   arsenite [periplasm] <-> arsenite [cytoplasm]

62. arsenate diffusion extracellular to periplasm
   arsenate [extracellular] <-> arsenate [periplasm]

63. Arsenate transport via permease, periplasmatic
   arsenate [periplasm] <-> arsenate [cytoplasm]

64. L-aspartate diffusion extracellular to periplasm
   L-aspartate [extracellular] <-> L-aspartate [periplasm]

65. L-aspartate transport via ABC system, periplasmatic, EC 3.6.3.21
   L-aspartate [periplasm] + ATP [cytoplasm] + Water [cytoplasm] -> ADP [cytoplasm] + L-aspartate [cytoplasm] + proton [cytoplasm] + hydrogenphosphate [cytoplasm]

66. L-aspartate reversible transport via proton symport, periplasmatic
   L-aspartate [periplasm] + proton [periplasm] <-> L-aspartate [cytoplasm] + proton [cytoplasm]

67. Aspartate transport via proton symport (2 H) irreversible, periplasmatic
   L-aspartate [periplasm] + 2 proton [periplasm] -> L-aspartate [cytoplasm] + 2 proton [cytoplasm]

68. (R)-3-hydroxybutyrate diffusion extracellular to periplasm
   (R)-3-hydroxybutyrate [extracellular] <-> (R)-3-hydroxybutyrate [periplasm]

69. Transport of (R)-3-hydroxybutanoate [extraorganism-cytosol](passive), periplasmatic
   (R)-3-hydroxybutyrate [periplasm] <-> (R)-3-hydroxybutyrate [cytoplasm]

70. Biotin diffusion extracellular to periplasm
   Biotin [extracellular] <-> Biotin [periplasm]

71. Biotin uptake via permease (reversible), periplasmatic
   Biotin [periplasm] <-> Biotin [cytoplasm]

72. butanesulfonate diffusion extracellular to periplasm
   butanesulfonate [extracellular] <-> butanesulfonate [periplasm]

73. butanesulfonate transport via ABC system, periplasmatic
   ATP [cytoplasm] + butanesulfonate [periplasm] + Water [cytoplasm] -> ADP [cytoplasm] + butanesulfonate [cytoplasm] + proton [cytoplasm] + hydrogenphosphate [cytoplasm]

74. butyrate diffusion extracellular to periplasm
   Butyrate [extracellular] <-> Butyrate [periplasm]

75. Butyrate transport via proton symport, periplasmatic
   Butyrate [periplasm] + proton [periplasm] -> Butyrate [cytoplasm] + proton [cytoplasm]

76. Benzamide transport via proton symport, periplasm
   Benzamide [periplasm] + proton [periplasm] <-> Benzamide [cytoplasm] + proton [cytoplasm]

77. beta-glucuronidase reaction product export Benzoate, periplasmatic
   benzoate [cytoplasm] -> benzoate [periplasm]

78. benzoate diffusion extracellular to periplasm
   benzoate [extracellular] <-> benzoate [periplasm]

79. calcium(2+) diffusion extracellular to periplasm, EC 3.6.3.8
   calcium(2+) [extracellular] <-> calcium(2+) [periplasm]

80. Calcium transport via proton antiport, irreversible, periplasmatic
   calcium(2+) [periplasm] + proton [cytoplasm] -> calcium(2+) [cytoplasm] + proton [periplasm]

81. Cob(I)alamin diffusion extracellular to periplasm
   Cob(I)alamin [extracellular] <-> Cob(I)alamin [periplasm]

82. Cob(1)alamin transport via ABC system, periplasmatic, EC 3.6.3.33
   ATP [cytoplasm] + Cob(I)alamin [periplasm] + Water [cytoplasm] -> ADP [cytoplasm] + Cob(I)alamin [cytoplasm] + proton [cytoplasm] + hydrogenphosphate [cytoplasm]

83. Cob(II)alamin diffusion extracellular to periplasm
   Cob(II)alamin [extracellular] <-> Cob(II)alamin [periplasm]

84. Cob(II)alamin transport via ABC system, periplasmatic
   ATP [cytoplasm] + Cob(II)alamin [periplasm] + Water [cytoplasm] -> ADP [cytoplasm] + Cob(II)alamin [cytoplasm] + proton [cytoplasm] + hydrogenphosphate [cytoplasm]

85. cadmium transport out via ABC system, periplasmatic
   ATP [cytoplasm] + Cadmium [cytoplasm] + Water [cytoplasm] -> ADP [cytoplasm] + Cadmium [periplasm] + proton [cytoplasm] + hydrogenphosphate [cytoplasm]

86. cadmium transport out via antiport, reversible, periplasmatic
   Cadmium [cytoplasm] + proton [periplasm] + potassium [periplasm] <-> Cadmium [periplasm] + proton [cytoplasm] + potassium [cytoplasm]

87. Cadmium diffusion extracellular to periplasm
   Cadmium [extracellular] <-> Cadmium [periplasm]

88. potassium transport via uniport reversible (facilitated diffusion), periplasmatic
   potassium [periplasm] <-> potassium [cytoplasm]

89. potassium proton antiporter irreversible, periplasmatic
   proton [periplasm] + potassium [cytoplasm] -> proton [cytoplasm] + potassium [periplasm]

90. potassium diffusion extracellular to periplasm
   potassium [extracellular] <-> potassium [periplasm]

91. ZN2t4, periplasmatic
   proton [periplasm] + potassium [periplasm] + Zinc [cytoplasm] <-> proton [cytoplasm] + potassium [cytoplasm] + Zinc [periplasm]

92. Zinc diffusion extracellular to periplasm
   Zinc [extracellular] <-> Zinc [periplasm]

93. zinc transport via ABC system, periplasmatic, EC 3.6.3.5
   ATP [cytoplasm] + Water [cytoplasm] + Zinc [periplasm] -> ADP [cytoplasm] + proton [cytoplasm] + hydrogenphosphate [cytoplasm] + Zinc [cytoplasm]

94. L-cysteinylglycine diffusion extracellular to periplasm
   L-cysteinylglycine [extracellular] <-> L-cysteinylglycine [periplasm]

95. L-cysteinylglycine transport via ABC system, periplasmatic
   ATP [cytoplasm] + L-cysteinylglycine [periplasm] + Water [cytoplasm] -> ADP [cytoplasm] + L-cysteinylglycine [cytoplasm] + proton [cytoplasm] + hydrogenphosphate [cytoplasm]

96. Chloramphenicol diffusion extracellular to periplasm
   Chloramphenicol [extracellular] <-> Chloramphenicol [periplasm]

97. Chloramphenicol transport, reversible, hypothetical reaction, periplasmatic
   Chloramphenicol [periplasm] <-> Chloramphenicol [cytoplasm]

98. Choline diffusion extracellular to periplasm
   Choline [extracellular] <-> Choline [periplasm]

99. choline transport via proton symport, reversible, periplasmatic
   Choline [periplasm] + proton [periplasm] <-> Choline [cytoplasm] + proton [cytoplasm]

100. Citrate diffusion extracellular to periplasm
   Citrate [extracellular] <-> Citrate [periplasm]

101. citrate transport in via proton symport, periplasmatic
   Citrate [periplasm] + proton [periplasm] -> Citrate [cytoplasm] + proton [cytoplasm]

102. Chloride diffusion extracellular to periplasm
   Chloride [extracellular] <-> Chloride [periplasm]

103. Major Facilitator(MFS) TCDB:2.A.1.14.6, periplasmatic
   Chloride [periplasm] <-> Chloride [cytoplasm]

104. carbon dioxide diffusion extracellular to periplasm
   Carbon dioxide [extracellular] <-> Carbon dioxide [periplasm]

105. CO2 Transporter via Diffusion, periplasmatic
   Carbon dioxide [periplasm] <-> Carbon dioxide [cytoplasm]

106. Co2+ diffusion extracellular to periplasm
   Co2+ [extracellular] <-> Co2+ [periplasm]

107. cobalt transport in/out via permease (no H+), periplasmatic
   Co2+ [cytoplasm] <-> Co2+ [periplasm]

108. cytosine diffusion extracellular to periplasm
   cytosine [extracellular] <-> cytosine [periplasm]

109. cytosine transport in via proton symport, periplasmatic
   cytosine [periplasm] + proton [periplasm] -> cytosine [cytoplasm] + proton [cytoplasm]

110. Cu2+ diffusion extracellular to periplasm
   Cu2+ [extracellular] <-> Cu2+ [periplasm]

111. Copper transport via ABC system, periplasmatic
   ATP [cytoplasm] + Cu2+ [periplasm] + Water [cytoplasm] -> ADP [cytoplasm] + Cu2+ [cytoplasm] + proton [cytoplasm] + hydrogenphosphate [cytoplasm]

112. Copper export via ATPase, periplasmatic
   ATP [cytoplasm] + Cu2+ [cytoplasm] + Water [cytoplasm] -> ADP [cytoplasm] + Cu2+ [periplasm] + proton [cytoplasm] + hydrogenphosphate [cytoplasm]

113. Clonazepam diffusion extracellular to periplasm
   Clonazepam [extracellular] <-> Clonazepam [periplasm]

114. Clonazepam transport, reversible, hypothetical reaction, periplasmatic
   Clonazepam [periplasm] <-> Clonazepam [cytoplasm]

115. 5,6-Dihydro-5-fluorouracil diffusion extracellular to periplasm
   5,6-Dihydro-5-fluorouracil [extracellular] <-> 5,6-Dihydro-5-fluorouracil [periplasm]

116. 5,6-Dihydro 5-Fluoro Uracil Transport via Faciliated Diffusion, periplasmatic
   5,6-Dihydro-5-fluorouracil [periplasm] <-> 5,6-Dihydro-5-fluorouracil [cytoplasm]

117. 2-deoxy-D-ribose diffusion extracellular to periplasm
   2-deoxy-D-ribose [extracellular] <-> 2-deoxy-D-ribose [periplasm]

118. Deoxyribose transport via ABC system, periplasmatic
   ATP [cytoplasm] + 2-deoxy-D-ribose [periplasm] + Water [cytoplasm] -> ADP [cytoplasm] + 2-deoxy-D-ribose [cytoplasm] + proton [cytoplasm] + hydrogenphosphate [cytoplasm]

119. etha[c] diffusion extracellular to periplasm
   Ethanolamine [extracellular] <-> Ethanolamine [periplasm]

120. Ethanolamine transport in via proton symport, periplasmatic
   Ethanolamine [periplasm] + proton [periplasm] -> Ethanolamine [cytoplasm] + proton [cytoplasm]

121. ethanesulfonate diffusion extracellular to periplasm
   ethanesulfonate [extracellular] <-> ethanesulfonate [periplasm]

122. ethanesulfonate transport via ABC system, periplasmatic
   ATP [cytoplasm] + ethanesulfonate [periplasm] + Water [cytoplasm] -> ADP [cytoplasm] + ethanesulfonate [cytoplasm] + proton [cytoplasm] + hydrogenphosphate [cytoplasm]

123. 5-Fluorocytosine diffusion extracellular to periplasm
   5-Fluorocytosine [extracellular] <-> 5-Fluorocytosine [periplasm]

124. 5-fluorocytosine transport via Faciliated Diffusion, periplasmatic
   5-Fluorocytosine [periplasm] <-> 5-Fluorocytosine [cytoplasm]

125. Fe2+ diffusion extracellular to periplasm
   Fe2+ [extracellular] <-> Fe2+ [periplasm]

126. iron (II) transport via ABC system, periplasmatic
   ATP [cytoplasm] + Fe2+ [periplasm] + Water [cytoplasm] -> ADP [cytoplasm] + Fe2+ [cytoplasm] + proton [cytoplasm] + hydrogenphosphate [cytoplasm]

127. Fe3+ diffusion extracellular to periplasm
   Fe3+ [extracellular] <-> Fe3+ [periplasm]

128. iron (III) transport via ABC system, periplasmatic, EC 3.6.3.30
   ATP [cytoplasm] + Fe3+ [periplasm] + Water [cytoplasm] -> ADP [cytoplasm] + Fe3+ [cytoplasm] + proton [cytoplasm] + hydrogenphosphate [cytoplasm]

129. Formate diffusion extracellular to periplasm
   Formate [extracellular] <-> Formate [periplasm]

130. formate transport in via proton symport, periplasmatic
   Formate [periplasm] + proton [periplasm] <-> Formate [cytoplasm] + proton [cytoplasm]

131. D-Fructose diffusion extracellular to periplasm
   D-Fructose [extracellular] <-> D-Fructose [periplasm]

132. D-fructose transport via PEP:Pyr PTS, periplasmatic
   D-Fructose [periplasm] + Phosphoenolpyruvate [cytoplasm] -> D-Fructose 1-phosphate [cytoplasm] + Pyruvate [cytoplasm]

133. Fumarate diffusion extracellular to periplasm
   Fumarate [extracellular] <-> Fumarate [periplasm]

134. Fumarate transport via proton symport (2 H), periplasmatic
   Fumarate [periplasm] + 2 proton [periplasm] -> Fumarate [cytoplasm] + 2 proton [cytoplasm]

135. fumarate reversible transport via symport, periplasmatic
   Fumarate [periplasm] + proton [periplasm] <-> Fumarate [cytoplasm] + proton [cytoplasm]

136. D-Galactarate diffusion extracellular to periplasm
   D-Galactarate [extracellular] <-> D-Galactarate [periplasm]

137. galactarate transport in via proton symport, periplasmatic
   D-Galactarate [periplasm] + proton [periplasm] <-> D-Galactarate [cytoplasm] + proton [cytoplasm]

138. galactitol diffusion extracellular to periplasm
   galactitol [extracellular] <-> galactitol [periplasm]

139. Galactitol transport via PEP:Pyr PTS, periplasmatic
   galactitol [periplasm] + Phosphoenolpyruvate [cytoplasm] -> Galactitol 1-phosphate [cytoplasm] + Pyruvate [cytoplasm]

140. D-Glucosamine diffusion extracellular to periplasm
   D-Glucosamine [extracellular] <-> D-Glucosamine [periplasm]

141. D-glucosamine transport via PEP:Pyr PTS, periplasmatic
   D-Glucosamine [periplasm] + Phosphoenolpyruvate [cytoplasm] -> D-Glucosamine 6-phosphate [cytoplasm] + Pyruvate [cytoplasm]

142. glycolaldehyde diffusion extracellular to periplasm
   glycolaldehyde [extracellular] <-> glycolaldehyde [periplasm]

143. Glycoaldehydye reversible transport, periplasmatic
   glycolaldehyde [periplasm] <-> glycolaldehyde [cytoplasm]

144. D-gluconate diffusion extracellular to periplasm
   D-gluconate [extracellular] <-> D-gluconate [periplasm]

145. D-gluconate transport via proton symport, reversible, periplasmatic
   D-gluconate [periplasm] + proton [periplasm] <-> D-gluconate [cytoplasm] + proton [cytoplasm]

146. D-glucarate(2-) diffusion extracellular to periplasm
   D-glucarate(2-) [extracellular] <-> D-glucarate(2-) [periplasm]

147. glucarate transport in via proton symport, periplasmatic
   D-glucarate(2-) [periplasm] + proton [periplasm] <-> D-glucarate(2-) [cytoplasm] + proton [cytoplasm]

148. D-glucose diffusion extracellular to periplasm
   D-glucose [extracellular] <-> D-glucose [periplasm]

149. D-glucose transport via ABC system, periplasmatic, EC 3.6.3.17
   ATP [cytoplasm] + D-glucose [periplasm] + Water [cytoplasm] -> ADP [cytoplasm] + D-glucose [cytoplasm] + proton [cytoplasm] + hydrogenphosphate [cytoplasm]

150. D-glucose transport via PEP:Pyr PTS, periplasmatic
   D-glucose [periplasm] + Phosphoenolpyruvate [cytoplasm] -> D-Glucose 6-phosphate [cytoplasm] + Pyruvate [cytoplasm]

151. L-glutamate diffusion extracellular to periplasm
   L-glutamate [extracellular] <-> L-glutamate [periplasm]

152. L-glutamate transport via ABC system, periplasmatic, EC 3.6.3.21
   ATP [cytoplasm] + L-glutamate [periplasm] + Water [cytoplasm] -> ADP [cytoplasm] + L-glutamate [cytoplasm] + proton [cytoplasm] + hydrogenphosphate [cytoplasm]

153. L-glutamate transport via proton symport, reversible, periplasmatic
   L-glutamate [periplasm] + proton [periplasm] <-> L-glutamate [cytoplasm] + proton [cytoplasm]

154. Major Facilitator (Mfs) Tcdb:2.A.18.6.3, periplasmatic
   L-glutamate [periplasm] + Sodium [periplasm] -> L-glutamate [cytoplasm] + Sodium [cytoplasm]

155. Glycyl-L-asparagine diffusion extracellular to periplasm
   Glycyl-L-asparagine [extracellular] <-> Glycyl-L-asparagine [periplasm]

156. Glycyl-L-asparagine transport via ABC system, periplasmatic
   ATP [cytoplasm] + Glycyl-L-asparagine [periplasm] + Water [cytoplasm] -> ADP [cytoplasm] + Glycyl-L-asparagine [cytoplasm] + proton [cytoplasm] + hydrogenphosphate [cytoplasm]

157. Glycyl-L-aspartate diffusion extracellular to periplasm
   Glycyl-L-aspartate [extracellular] <-> Glycyl-L-aspartate [periplasm]

158. Glycyl-L-aspartate transport via ABC system, periplasmatic
   ATP [cytoplasm] + Glycyl-L-aspartate [periplasm] + Water [cytoplasm] -> ADP [cytoplasm] + Glycyl-L-aspartate [cytoplasm] + proton [cytoplasm] + hydrogenphosphate [cytoplasm]

159. glycine betaine diffusion extracellular to periplasm
   glycine betaine [extracellular] <-> glycine betaine [periplasm]

160. Glycine betaine transport via ABC system, periplasmatic
   ATP [cytoplasm] + glycine betaine [periplasm] + Water [cytoplasm] -> ADP [cytoplasm] + glycine betaine [cytoplasm] + proton [cytoplasm] + hydrogenphosphate [cytoplasm]

161. Glycerol 3-phosphate diffusion extracellular to periplasm
   Glycerol 3-phosphate [extracellular] <-> Glycerol 3-phosphate [periplasm]

162. sn-Glycerol 3-phosphate transport via ABC system, periplasmatic, EC 3.6.3.20
   ATP [cytoplasm] + Glycerol 3-phosphate [periplasm] + Water [cytoplasm] -> ADP [cytoplasm] + Glycerol 3-phosphate [cytoplasm] + proton [cytoplasm] + hydrogenphosphate [cytoplasm]

163. glycerol-3-phosphate transport in via proton symport irreversible, periplasmatic
   Glycerol 3-phosphate [periplasm] + proton [periplasm] -> Glycerol 3-phosphate [cytoplasm] + proton [cytoplasm]

164. Gly-Cys diffusion extracellular to periplasm
   Gly-Cys [extracellular] <-> Gly-Cys [periplasm]

165. Gly-Cys ABC transporter, periplasmatic
   ATP [cytoplasm] + Gly-Cys [periplasm] + Water [cytoplasm] -> ADP [cytoplasm] + Gly-Cys [cytoplasm] + proton [cytoplasm] + hydrogenphosphate [cytoplasm]

166. Glycerol diffusion extracellular to periplasm
   Glycerol [extracellular] <-> Glycerol [periplasm]

167. Glycerol Transport via Channel, periplasmatic
   Glycerol [cytoplasm] <-> Glycerol [periplasm]

168. Glycyl-L-glutamine diffusion extracellular to periplasm
   Glycyl-L-glutamine [extracellular] <-> Glycyl-L-glutamine [periplasm]

169. Glycyl-L-glutamine transport via ABC system, periplasmatic
   ATP [cytoplasm] + Glycyl-L-glutamine [periplasm] + Water [cytoplasm] -> ADP [cytoplasm] + Glycyl-L-glutamine [cytoplasm] + proton [cytoplasm] + hydrogenphosphate [cytoplasm]

170. Glycyl-L-glutamate diffusion extracellular to periplasm
   Glycyl-L-glutamate [extracellular] <-> Glycyl-L-glutamate [periplasm]

171. Glycyl-L-glutamate transport via ABC system, periplasmatic
   ATP [cytoplasm] + Glycyl-L-glutamate [periplasm] + Water [cytoplasm] -> ADP [cytoplasm] + Glycyl-L-glutamate [cytoplasm] + proton [cytoplasm] + hydrogenphosphate [cytoplasm]

172. Glycylleucine diffusion extracellular to periplasm
   Glycylleucine [extracellular] <-> Glycylleucine [periplasm]

173. Transport of Glycylleucine by the Apical Pept1 Amino Acid Transporters, periplasmatic
   Glycylleucine [periplasm] + proton [periplasm] -> Glycylleucine [cytoplasm] + proton [cytoplasm]

174. Glycyl-L-methionine diffusion extracellular to periplasm
   Glycyl-L-methionine [extracellular] <-> Glycyl-L-methionine [periplasm]

175. Glycyl-L-methionine transport via ABC system, periplasmatic
   ATP [cytoplasm] + Glycyl-L-methionine [periplasm] + Water [cytoplasm] -> ADP [cytoplasm] + Glycyl-L-methionine [cytoplasm] + proton [cytoplasm] + hydrogenphosphate [cytoplasm]

176. Glycylphenylalanine diffusion extracellular to periplasm
   Glycylphenylalanine [extracellular] <-> Glycylphenylalanine [periplasm]

Subsystem: Transport, periplasmatic